Pyrimidine metabolism in Gardnerella vaginalis
Subsystem of 2702.173 (emmamglass/ProbioticsAndWomensHealth), a genome-scale metabolic model of Gardnerella vaginalis. It holds 35 reactions and 35 genes.
The model file names no subsystems; reactions are grouped by the subsystem or pathway that their identifiers have in BiGG, VMH, KEGG or MetaCyc, so a group may be only a fragment of its pathway.
Identifiers like gva:HMPREF0424_0317 are KEGG genes, often of other species, which seem to stand in for this genome's matching genes.

- Pseudouridine + ATP <-> Pseudouridine 5'-phosphate + ADP + H+ in the cytosol. ATP:pseudouridine 5'-phosphotransferase (EC 2.7.1.83), encoded by gva:HMPREF0424_0317.
- L-Glutamine + H2CO3 + H2O + 2 ATP -> Carbamoylphosphate + 2 ADP + Phosphate + L-Glutamate + 2 H+ in the cytosol. CARBPSYN-RXN (EC 6.3.5.5), encoded by gva:HMPREF0424_0917 or gva:HMPREF0424_0918 or haxi:HAALTHF_04080n.
- L-Aspartate + Carbamoylphosphate -> N-Carbamoyl-L-aspartate + Phosphate + H+ in the cytosol. ASPCARBTRANS-RXN (EC 2.1.3.2), encoded by gva:HMPREF0424_0927.
- H+ + N-Carbamoyl-L-aspartate <-> H2O + S-Dihydroorotate in the cytosol. Dihydroorotase (EC 3.5.2.3), encoded by gva:HMPREF0424_0926.
- S-Dihydroorotate + NAD <-> NADH + H+ + Orotate in the cytosol. (S)-Dihydroorotate:Nad+ Oxidoreductase (EC 1.3.1.14, 1.3.3.2), encoded by gva:HMPREF0424_0923.
- Orotidylic acid + PPi + H+ <-> Orotate + PRPP in the cytosol. OPRT (EC 2.4.2.10), encoded by gva:HMPREF0424_0921 or bla:BLA_0674.
- Uracil + PRPP -> PPi + H+ + UMP in the cytosol. UMP diphosphorylase (EC 2.4.2.9), encoded by gva:HMPREF0424_0079.
- ATP + H+ + UMP <-> ADP + UDP in the cytosol. Ump Kinase (EC 2.7.4.14, 2.7.4.22, 2.7.4.4), encoded by gva:HMPREF0424_0807 or ske:Sked_19860.
- H2O + UMP -> Phosphate + Uridine in the cytosol. Rxnqt-4150 (EC 3.1.3.5), encoded by bana:BARAN1_0251.
- Uridine + Phosphate <-> Uracil + Ribose 1-phosphate in the cytosol. Uridine:Phosphate Alpha-D-Ribosyltransferase (EC 2.4.2.2, 2.4.2.3), encoded by atm:ANT_25940.
- Deoxyuridine + Phosphate <-> deoxyribose-1-phosphate + Uracil in the cytosol. deoxyuridine:orthophosphate 2-deoxy-D-ribosyltransferase (EC 2.4.2.1, 2.4.2.23, 2.4.2.3), encoded by atm:ANT_25940.
- H2O + H+ + Cytidine <-> NH3 + Uridine in the cytosol. Cytidine Deaminase (EC 3.5.4.5), encoded by gva:HMPREF0424_0498.
- Chinone + S-Dihydroorotate <-> Quinol + Orotate in the cytosol. (S)-dihydroorotate:quinone oxidoreductase (EC 1.3.5.2), encoded by gva:HMPREF0424_0305.
- UppppU + H2O -> UTP + H+ + UMP in the cytosol. P1,P4-Bis(5'-Uridyl)-Tetraphosphate Uridylohydrolase (EC 3.6.1.17), encoded by pas:Pars_2202.
- H2O + CTP + H+ <-> NH3 + UTP in the cytosol. CTP aminohydrolase (EC 3.5.4.13), encoded by gva:HMPREF0424_1348.
- H2O + ATP + L-Glutamine + UTP -> ADP + Phosphate + L-Glutamate + CTP + 2 H+ in the cytosol. CTP synthase (EC 6.3.4.2), encoded by gva:HMPREF0424_0382.
- ATP + NH3 + UTP -> ADP + Phosphate + CTP + 2 H+ in the cytosol. Utp:Ammonia Ligase (Adp-Forming) (EC 6.3.4.2), encoded by gva:HMPREF0424_0382.
- H+ + Orotidylic acid -> CO2 + UMP in the cytosol. ODCase (EC 4.1.1.23), encoded by gva:HMPREF0424_0916 or gva:HMPREF0424_0925.
- dCMP + H2O -> Deoxycytidine + Phosphate in the cytosol. 5'-Nucleotidase (Dcmp) (EC 3.1.3.-, 3.1.3.5), encoded by bana:BARAN1_0251.
- H2O + H+ + Deoxycytidine <-> NH3 + Deoxyuridine in the cytosol. Deoxycytidine aminohydrolase (EC 3.5.4.14, 3.5.4.5), encoded by gva:HMPREF0424_0498.
- H2O + CMP -> Cytidine + Phosphate in the cytosol. Cytidine-5'-Monophosphate Phosphohydrolase (EC 3.1.3.5, 3.1.3.91), encoded by bana:BARAN1_0251.
- ATP + CMP + H+ <-> ADP + CDP in the cytosol. Cytidylate Kinase (EC 2.7.4.14, 2.7.4.25), encoded by ske:Sked_19860.
- CDP + trdrd <-> dCDP + H2O + trdox in the cytosol. 2'-Deoxycytidine diphosphate:oxidized-thioredoxin 2'-oxidoreductase (EC 1.17.4.1), encoded by gva:HMPREF0424_0176 or kcr:Kcr_0134 or jpo:G7058_09485 or gva:HMPREF0424_0177.
- ATP + H+ + dCMP <-> ADP + dCDP in the cytosol. Cytidylate Kinase (EC 2.7.4.14, 2.7.4.25), encoded by ske:Sked_19860.
- ATP + dCDP <-> ADP + dCTP in the cytosol. Atp:Dcdp Phosphotransferase (EC 2.7.4.6), no gene assigned.
- dCTP + H2O + H+ <-> NH3 + dUTP in the cytosol. Dctp Deaminase (EC 3.5.4.13), encoded by gva:HMPREF0424_1348.
- dUTP + H2O -> dUMP + PPi + 2 H+ in the cytosol. Dutp Pyrophosphatase (EC 3.6.1.19, 3.6.1.23), encoded by cst:CLOST_0588 or gva:HMPREF0424_0703 or gva:HMPREF0424_0340.
- 5-10-Methylenetetrahydrofolate + dUMP -> dTMP + Dihydrofolate in the cytosol. 5,10-Methylenetetrahydrofolate:dUMP C-methyltransferase (EC 2.1.1.45), encoded by gva:HMPREF0424_0404.
- H2O + dTMP -> Thymidine + Phosphate in the cytosol. 5'-nucleotidase (dTMP) (EC 3.1.3.35, 3.1.3.5), encoded by bana:BARAN1_0251.
- ATP + H+ + dTMP <-> dTDP + ADP in the cytosol. Thymidylate Kinase (EC 2.7.4.12, 2.7.4.13, 2.7.4.9), encoded by gva:HMPREF0424_1272.
- H2O + dUMP -> Phosphate + Deoxyuridine in the cytosol. 5'-Nucleotidase (Dump) (EC 3.1.3.5), encoded by bana:BARAN1_0251.
- ATP + H+ + dUMP <-> ADP + dUDP in the cytosol. ATP:dUMP phosphotransferase (EC 2.7.4.4, 2.7.4.9), encoded by gva:HMPREF0424_1272.
- UDP + trdrd <-> dUDP + trdox + H2O in the cytosol. 2'-Deoxyuridine 5'-diphosphate:oxidized-thioredoxin (EC 1.17.4.1), encoded by gva:HMPREF0424_0176 or kcr:Kcr_0134 or jpo:G7058_09485 or gva:HMPREF0424_0177.
- NADPH + H+ + trdox <-> NADP + trdrd in the cytosol. Thioredoxin Reductase (Nadph) (EC 1.6.4.5, 1.8.1.9), encoded by ffa:FFWV33_10370 or myv:G155_14230 or gva:HMPREF0424_0054 or sfu:Sfum_3874.
- H2O + CMP <-> Cytosine + alpha-D-Ribose 5-phosphate in the cytosol. Cytidine-5'-Monophosphate Phosphoribohydrolase (EC 3.2.2.10), encoded by xpo:XPG1_2741.